One subsystem of AGORA2 Streptococcus mutans U138, a genome-scale metabolic model of Streptococcus mutans U138, version 2.01: 5 reactions and 9 genes.

- (S)-2-Acetolactate + H+ => (R)-Acetoin + CO2 in the cytosol. acetolactate decarboxylase (EC 4.1.1.5), encoded by SMU60_RS05415 or budA [WP_002263093.1].
- (R)-Acetoin + CoA + NAD+ <=> Acetaldehyde + Acetyl-CoA + H+ + NADH in the cytosol. acetoin dehydrogenase complex (EC 2.3.1.190), encoded by SMU60_RS00270 and SMU60_RS00680 and SMU60_RS01460 and SMU60_RS01455.
- R R 2 3 Butanediol + NAD+ <=> (R)-Acetoin + H+ + NADH in the cytosol. R R butanediol dehydrogenase (EC 1.1.1.4), encoded by SMU60_RS00585.
- crotonoyl-CoA(4-) + H+ + NADH <=> Butanoyl-CoA + NAD+ in the cytosol. acyl-CoA dehydrogenase (butanoyl-CoA) (EC 1.3.8.1), encoded by SMU60_RS06820.
- H2O + NAD+ + Succinic semialdehyde <=> 2 H+ + NADH + Succinate in the cytosol. succinate-semialdehyde dehydrogenase (NAD), reversible (EC 1.2.1.16, 1.2.1.24), encoded by SMU60_RS08465.

Genes: SMU60_RS05415, budA, SMU60_RS06820, SMU60_RS00270, SMU60_RS00680, SMU60_RS01460, SMU60_RS01455, SMU60_RS00585, SMU60_RS08465

Subsystem: Butanoate metabolism